Organism: Saccharomyces cerevisiae
Category: Metabolite Pathway / Metabolic

Summary:
The biosynthesis of cardiolipin (CL) begins in the endoplasmic reticulum. Glycerone phosphate interacts with an NADPH resulting in the release of NADP and glycerol 3-phosphate. Glycerol 3-phosphate reacts with glycerol-3-phosphate O-acyltransferase resulting in the release of 1-acyl-sn-glycerol 3-phosphate (lysophosphatidic acid or LysoPA). The resulting compound reacts with an acyl-CoA via lysophosphatidate acyltransferase, resulting in the release of a phosphatidic acid (PA or 1,2-diacyl-sn-glycerol 3-phosphate). Phosphatidic acid is transported to the mitochondrial outer membrane. Once in, it gets transported into the mitochondrial inner membrane. The phosphatidic acid reacts with cytidine triphosphate through a phosphatidate cytidyltransferase resulting in the release of a CDP-diacylglycerol (CDP-DG). The resulting compound reacts with a glycerol 3-phosphate through a CDP-diacylglycerol-glycerol-3-phosphate 3-phosphatidyltransferase resulting in the release of cytidine monophosphate and phosphatidylglycerophosphate (PGP). PGP reacts with phosphatidylglycerophosphatase GEP4 resulting in the release of phosphatidylglycerol (PG). PG reacts with a CDP-DG through a cardiolipin synthase resulting in the release of CL and cytidine monophosphate. Cardiolipin remodelling begins with the removal of an acyl chain to form 1-monolysocardiolipin (1-MLCL) via the lipase Cld1p. This is followed by the enzyme Taz1p transferring an acyl chain from a phospholipid (e.g. phosphatidylcholine) to reform cardiolipin.

Reactions:
1. Hydrogen Ion + Glycerone phosphate + NADPH => NADP + Glycerol 3-phosphate
2. (2E)-Hexadecenoyl-CoA + Glycerol 3-phosphate => Coenzyme A + 1-palmitoylglycerol 3-phosphate; catalyst: Glycerol-3-phosphate O-acyltransferase (GPT2, SCT1)
3. Palmityl-CoA + 1-palmitoylglycerol 3-phosphate => Coenzyme A + PA(10:0/14:1(11Z)); catalyst: oleoyl-CoA: lysophosphatidate acyltransferase (LOA1, ALE1, TGL4, SLC1, TGL5)
4. Transport: PA(10:0/14:1(11Z)) [Endoplasmic Reticulum] => PA(10:0/14:1(11Z)) [Mitochondrial Outer Membrane]; transporter: ERMES COMPLEX (MMM1, MDM12, MDM10, MDM34)
5. Transport: PA(10:0/14:1(11Z)) [Mitochondrial Outer Membrane] => PA(10:0/14:1(11Z)) [Inner Membrane]; transporter: Ups1/Mdm35p heterodimer (UPS1, MDM35)
6. Cytidine triphosphate + Hydrogen Ion + PA(10:0/14:1(11Z)) => CDP-DG(10:0/14:1(11Z)) + Pyrophosphate; catalyst: Phosphatidate cytidylyltransferase (CDS1, TAM41); EC 2.7.7.41
7. CDP-DG(10:0/14:1(11Z)) + Glycerol 3-phosphate => Cytidine monophosphate + PGP(16:0/16:0) + Hydrogen Ion; catalyst: CDP-diacylglycerol--glycerol-3-phosphate 3-phosphatidyltransferase (PGS1); EC 2.7.8.5
8. Water + PGP(16:0/16:0) => PG(16:0/16:0) + Phosphate; catalyst: Phosphatidylglycerophosphatase GEP4, mitochondrial (GEP4); EC 3.1.3.27
9. PG(16:0/16:0) + CDP-DG(16:1(11Z)/28:1(11Z)) => Cytidine monophosphate + CL(10:0/14:1(11Z)/16:1(11Z)/28:1(11Z)) + Hydrogen Ion; catalyst: Cardiolipin synthase (CMP-forming) (CRD1); EC 2.7.8.41
10. CL(10:0/14:1(11Z)/16:1(11Z)/28:1(11Z)) => CL(10:0/14:1(11Z)/16:1(11Z)/28:1(11Z)) (the change is not specified)
11. CL(10:0/14:1(11Z)/16:1(11Z)/28:1(11Z)) => 1-MLCL(0:0/16:0/16:0/16:0); catalyst: lipase Cldp1 (CENPK1137D_3078)
12. 1-MLCL(0:0/16:0/16:0/16:0) => 2-MLCL(16:0/16:0/16:0/0:0)
13. 2-MLCL(16:0/16:0/16:0/0:0) => 2-MLCL(16:0/16:0/16:0/0:0) (the change is not specified)
14. 2-MLCL(16:0/16:0/16:0/0:0) => CL(10:0/14:1(11Z)/16:1(11Z)/28:1(11Z)); catalyst: transacylase Taz1p (CENPK1137D_1833)

Proteins:
Glycerol-3-phosphate O-acyltransferase 2 (GPT2, P36148); Glycerol-3-phosphate O-acyltransferase 1 (SCT1, P32784); acyl-CoA:lyso-phospholipid acyltransferase (ALE1, Q08548); Probable 1-acyl-sn-glycerol-3-phosphate acyltransferase (SLC1, P33333); Lipase 4 (TGL4, P36165); Lysophosphatidic acid:oleoyl-CoA acyltransferase 1 (LOA1, Q06508); Lipase 5 (TGL5, Q12043); CDP-diacylglycerol--glycerol-3-phosphate 3-phosphatidyltransferase (PGS1, P25578); Phosphatidate cytidylyltransferase, mitochondrial (TAM41, P53230); Phosphatidylglycerophosphatase GEP4, mitochondrial (GEP4, P38812); Protein UPS1, mitochondrial (UPS1, Q05776); Mitochondrial distribution and morphology protein 34 (MDM34, P53083); Phosphatidate cytidylyltransferase (CDS1, P38221); Mitochondrial distribution and morphology protein 35 (MDM35, O60200); Maintenance of mitochondrial morphology protein 1 (MMM1, P41800); Mitochondrial distribution and morphology protein 10 (MDM10, P18409); Mitochondrial distribution and morphology protein 12 (MDM12, Q92328); Cardiolipin synthase (CMP-forming) (CRD1, Q07560); lipase Cldp1 (CENPK1137D_3078, N1P9W4); transacylase Taz1p (CENPK1137D_1833, N1NWI7)

Metabolites:
(2E)-Hexadecenoyl-CoA; 1-MLCL(0:0/16:0/16:0/16:0); 1-palmitoylglycerol 3-phosphate; 2-MLCL(16:0/16:0/16:0/0:0); CDP-DG(10:0/14:1(11Z)); CDP-DG(16:1(11Z)/28:1(11Z)); CL(10:0/14:1(11Z)/16:1(11Z)/28:1(11Z)); Coenzyme A; Cytidine monophosphate; Cytidine triphosphate; Glycerol 3-phosphate; Glycerone phosphate; Hydrogen Ion; NADP; NADPH; PA(10:0/14:1(11Z)); PG(16:0/16:0); PGP(16:0/16:0); Palmityl-CoA; Phosphate; Pyrophosphate; Water

References:
PMID 8196651, PMID 7961476, PMID 15210723, PMID 7476212, PMID 8789261, PMID 9169874, PMID 11544256, PMID 8196765, PMID 24374639, PMID 7608137, PMID 1332308, PMID 8972579, PMID 8203164

Pathway: Cardiolipin Biosynthesis CL(10:0/14:1(11Z)/16:1(11Z)/28:1(11Z)) (SMP0003555, PW004353)